One subsystem of 1_BLASTP (AuReMe/MeneVal), a genome-scale metabolic model of an organism or community that the file does not name: 3 reactions and 3 genes.
The model file names no subsystems; reactions are grouped by the subsystem or pathway that their identifiers have in BiGG, VMH, KEGG or MetaCyc, so a group may be only a fragment of its pathway.

1. 3-methyl-2-oxobutanoate hydroxymethyltransferase
   3-methyl-2-oxobutanoate + H2O + a 5,10-methylenetetrahydrofolate ⇌ a tetrahydrofolate + 2-dehydropantoate  (cytosol)
   Genes: c0165

2. 2-dehydropantoate 2-reductase
   2-dehydropantoate + NADPH + H+ → NADP+ + (R)-pantoate  (cytosol)
   Genes: c0536

3. Pantoate--beta-alanine ligase
   ATP + β-alanine + (R)-pantoate → (R)-pantothenate + H+ + diphosphate + AMP  (cytosol)
   Genes: c0164

Subsystem: phosphopantothenate biosynthesis I